D-Glutamine and D-glutamate metabolism in Lacticaseibacillus paracasei NRIC 1917
Subsystem of Lactobacillus paracasei NRIC 1917 (Tjmoutinho/Lactobacillus), a genome-scale metabolic model of Lacticaseibacillus paracasei NRIC 1917. It holds 3 reactions and 4 genes.
The model file names no subsystems; reactions are grouped by the subsystem or pathway that their identifiers have in BiGG, VMH, KEGG or MetaCyc, so a group may be only a fragment of its pathway.

- L-Glutamate <=> D-Glutamate in the cytosol. glutamate racemase (EC 5.1.1.3), encoded by (1435039_._3_._peg_._2461 or 1435039_._3_._peg_._2507) or 1435039_._3_._peg_._547.
- ATP + D-Glutamate + UDP-N-acetylmuramoyl-L-alanine => ADP + Phosphate + H+ + UDP-N-acetylmuramoyl-L-alanyl-D-glutamate in the cytosol. UDP-N-acetylmuramoyl-L-alanine:D-glutamate ligase(ADP-forming) (EC 6.3.2.9), encoded by 1435039_._3_._peg_._1389.
- ATP + L-Alanine + UDP-MurNAc => ADP + Phosphate + H+ + UDP-N-acetylmuramoyl-L-alanine in the cytosol. UDP-N-acetylmuramate:L-alanine ligase (ADP-forming) (EC 6.3.2.8), no gene assigned.